Generated from BioCyc Pathway/Genome Database (bernardnguyen/RetSynth): petrobactin biosynthesis
Organism: an organism or community that the file does not name
9 reactions and 8 genes.

1. RXN-10675
   H+ + protocatechuate + ATP => 3,4-dihydroxybenzoate-adenylate + diphosphate  (CCO-CYTOSOL)
   Genes: G-11393

2. RXN-10676
   3,4-dihydroxybenzoate-adenylate + a holo-[AsbD acyl-carrier protein] => a 3,4-dihydroxybenzoyl-[AsbD acyl-carrier protein] + AMP + H+  (CCO-CYTOSOL)
   Genes: G-11393

3. RXN-10679
   N1-(3,4-dihydroxybenzoyl)-N8,N'8-citryl-bis(spermidine) + a 3,4-dihydroxybenzoyl-[AsbD acyl-carrier protein] => petrobactin + a holo-[AsbD acyl-carrier protein] + H+  (CCO-CYTOSOL)
   Genes: G-11394

4. RXN-10682
   N8,N'8-citryl-bis(spermidine) + a 3,4-dihydroxybenzoyl-[AsbD acyl-carrier protein] => N1-(3,4-dihydroxybenzoyl)-N8,N'8-citryl-bis(spermidine) + a holo-[AsbD acyl-carrier protein] + H+  (CCO-CYTOSOL)
   Genes: G-11394

5. RXN-10677
   a 3,4-dihydroxybenzoyl-[AsbD acyl-carrier protein] + N-citryl-spermidine => N1-(3,4-dihydroxybenzoyl)-N8-citryl-spermidine + a holo-[AsbD acyl-carrier protein] + H+  (CCO-CYTOSOL)
   Genes: G-11394

6. RXN-10678
   N1-(3,4-dihydroxybenzoyl)-N8-citryl-spermidine + spermidine + ATP => H+ + N1-(3,4-dihydroxybenzoyl)-N8,N'8-citryl-bis(spermidine) + AMP + diphosphate  (CCO-CYTOSOL)
   Genes: G-11391

7. RXN-10680
   spermidine + citrate + ATP => H+ + N-citryl-spermidine + AMP + diphosphate  (CCO-CYTOSOL)
   Genes: G-11392

8. RXN-10681
   N-citryl-spermidine + spermidine + ATP => H+ + N8,N'8-citryl-bis(spermidine) + AMP + diphosphate  (CCO-CYTOSOL)
   Genes: G-11391

9. RXN-10674
   an apo-AsbD acyl-carrier protein + coenzyme A => adenosine 3',5'-bisphosphate + a holo-[AsbD acyl-carrier protein] + H+  (CCO-CYTOSOL)
   Genes: (G-10622) or (HS14278) or (b3475) or (b2563)

Genes: G-11393, G-11392, G-11394, G-10622, HS14278, b3475, b2563, G-11391